A KEGG organism pathway
Organism: Planktomarina temperata (Prokaryotes > Bacteria > Alphaproteobacteria > Planktomarina) (part 2 of 8)
Genes are placed on KEGG's reference pathway by orthology. The organism may not use every step.

## Reaction sequence 9
(3) 2-C-Methyl-D-erythritol 4-phosphate <=> 4-(Cytidine 5'-diphospho)-2-C-methyl-D-erythritol. 2-C-Methyl-D-erythritol 4-phosphate + CTP <=> 4-(Cytidine 5'-diphospho)-2-C-methyl-D-erythritol + Diphosphate (R05633, EC 2.7.7.60). Catalysed by 2-C-methyl-D-erythritol 4-phosphate cytidylyltransferase / 2-C-methyl-D-erythritol 2,4-cyclodiphosphate synthase: ispF (RCA23_c15720).
(4) 4-(Cytidine 5'-diphospho)-2-C-methyl-D-erythritol <=> 2-Phospho-4-(cytidine 5'-diphospho)-2-C-methyl-D-erythritol. 4-(Cytidine 5'-diphospho)-2-C-methyl-D-erythritol + ATP <=> 2-Phospho-4-(cytidine 5'-diphospho)-2-C-methyl-D-erythritol + ADP (R05634, EC 2.7.1.148). Catalysed by 4-diphosphocytidyl-2-C-methyl-D-erythritol kinase: ispE (RCA23_c05820).
(5) 2-Phospho-4-(cytidine 5'-diphospho)-2-C-methyl-D-erythritol <=> 2-C-Methyl-D-erythritol 2,4-cyclodiphosphate. 2-Phospho-4-(cytidine 5'-diphospho)-2-C-methyl-D-erythritol <=> 2-C-Methyl-D-erythritol 2,4-cyclodiphosphate + CMP (R05637, EC 4.6.1.12). Catalysed by 2-C-methyl-D-erythritol 4-phosphate cytidylyltransferase / 2-C-methyl-D-erythritol 2,4-cyclodiphosphate synthase: ispF.
(6) 2-C-Methyl-D-erythritol 2,4-cyclodiphosphate <=> 1-Hydroxy-2-methyl-2-butenyl 4-diphosphate. 2-C-Methyl-D-erythritol 2,4-cyclodiphosphate + 2 Reduced ferredoxin <=> 1-Hydroxy-2-methyl-2-butenyl 4-diphosphate + H2O + 2 Oxidized ferredoxin (R08689, EC 1.17.7.1). Catalysed by (E)-4-hydroxy-3-methylbut-2-enyl-diphosphate synthase: ispG (RCA23_c14470). Alternatively: 1-Hydroxy-2-methyl-2-butenyl 4-diphosphate + H2O + Oxidized flavodoxin <=> 2-C-Methyl-D-erythritol 2,4-cyclodiphosphate + Reduced flavodoxin (R10859, EC 1.17.7.3). Catalysed by (E)-4-hydroxy-3-methylbut-2-enyl-diphosphate synthase: ispG.
(7) 1-Hydroxy-2-methyl-2-butenyl 4-diphosphate <=> Isopentenyl diphosphate. 1-Hydroxy-2-methyl-2-butenyl 4-diphosphate + 2 Reduced ferredoxin + 2 H+ <=> Isopentenyl diphosphate + 2 Oxidized ferredoxin + H2O (R05884, EC 1.17.7.4). Catalysed by 4-hydroxy-3-methylbut-2-en-1-yl diphosphate reductase: ispH (RCA23_c25800).
(8) Isopentenyl diphosphate <=> Dimethylallyl diphosphate (R01123, EC 5.3.3.2). Catalysed by isopentenyl-diphosphate Delta-isomerase: idi1 (RCA23_c00200), idi2 (RCA23_c29720).

## Reaction sequence 10
(1) Oxaloacetate <=> Phosphoenolpyruvate. ATP + Oxaloacetate <=> ADP + Phosphoenolpyruvate + CO2 (R00341, EC 4.1.1.49). Catalysed by phosphoenolpyruvate carboxykinase (ATP): pckA (RCA23_c05230).
(2) Phosphoenolpyruvate <=> 2-Phospho-D-glycerate. 2-Phospho-D-glycerate <=> Phosphoenolpyruvate + H2O (R00658, EC 4.2.1.11). Catalysed by enolase 1/2/3: eno (RCA23_c17240).
(3) 2-Phospho-D-glycerate <=> 3-Phospho-D-glycerate (R01518, EC 5.4.2.12). Catalysed by 2,3-bisphosphoglycerate-independent phosphoglycerate mutase: gpmI (RCA23_c04740).
(4) 3-Phospho-D-glycerate <=> 3-Phospho-D-glyceroyl phosphate. ATP + 3-Phospho-D-glycerate <=> ADP + 3-Phospho-D-glyceroyl phosphate (R01512, EC 2.7.2.3). Catalysed by phosphoglycerate kinase: pgk (RCA23_c17960).
(5) 3-Phospho-D-glyceroyl phosphate <=> D-Glyceraldehyde 3-phosphate. D-Glyceraldehyde 3-phosphate + Orthophosphate + NAD+ <=> 3-Phospho-D-glyceroyl phosphate + NADH + H+ (R01061, EC 1.2.1.12). Catalysed by glyceraldehyde 3-phosphate dehydrogenase (phosphorylating): gap1 (RCA23_c03820), gap2 (RCA23_c14690), gap3 (RCA23_c14700).
(6) D-Glyceraldehyde 3-phosphate <=> Glycerone phosphate (R01015, EC 5.3.1.1). Catalysed by triosephosphate isomerase (TIM): tpiA (RCA23_c09580).
(7) Glycerone phosphate + D-Glyceraldehyde 3-phosphate <=> D-Fructose 1,6-bisphosphate. D-Fructose 1,6-bisphosphate <=> Glycerone phosphate + D-Glyceraldehyde 3-phosphate (R01068, EC 4.1.2.13). Catalysed by fructose-bisphosphate aldolase, class I: fda (RCA23_c17970); fructose-bisphosphate aldolase, class II: fba (RCA23_c19500).
(8) D-Fructose 1,6-bisphosphate <=> D-Fructose 6-phosphate. D-Fructose 1,6-bisphosphate + H2O <=> D-Fructose 6-phosphate + Orthophosphate (R00762, EC 3.1.3.11). Catalysed by fructose-1,6-bisphosphatase II / sedoheptulose-1,7-bisphosphatase: glpX (RCA23_c21860).

## Reaction sequence 11
(1) D-Fructose 6-phosphate <=> D-Glucosamine 6-phosphate. L-Glutamine + D-Fructose 6-phosphate <=> L-Glutamate + D-Glucosamine 6-phosphate (R00768, EC 2.6.1.16). Catalysed by glutamine---fructose-6-phosphate transaminase (isomerizing): glmS (RCA23_c13400).
(2) D-Glucosamine 6-phosphate <=> alpha-D-Glucosamine 1-phosphate. alpha-D-Glucosamine 1-phosphate <=> D-Glucosamine 6-phosphate (R02060, EC 5.4.2.10). Catalysed by phosphoglucosamine mutase: glmM (RCA23_c31010).
(3) alpha-D-Glucosamine 1-phosphate <=> N-Acetyl-alpha-D-glucosamine 1-phosphate. Acetyl-CoA + alpha-D-Glucosamine 1-phosphate <=> CoA + N-Acetyl-alpha-D-glucosamine 1-phosphate (R05332, EC 2.3.1.157). Catalysed by bifunctional UDP-N-acetylglucosamine pyrophosphorylase / glucosamine-1-phosphate N-acetyltransferase: glmU (RCA23_c13410).
(4) N-Acetyl-alpha-D-glucosamine 1-phosphate <=> UDP-N-acetyl-alpha-D-glucosamine. UTP + N-Acetyl-alpha-D-glucosamine 1-phosphate <=> Diphosphate + UDP-N-acetyl-alpha-D-glucosamine (R00416, EC 2.7.7.23). Catalysed by bifunctional UDP-N-acetylglucosamine pyrophosphorylase / glucosamine-1-phosphate N-acetyltransferase: glmU.
(5) UDP-N-acetyl-alpha-D-glucosamine <=> UDP-N-acetyl-3-(1-carboxyvinyl)-D-glucosamine. Phosphoenolpyruvate + UDP-N-acetyl-alpha-D-glucosamine <=> UDP-N-acetyl-3-(1-carboxyvinyl)-D-glucosamine + Orthophosphate (R00660, EC 2.5.1.7). Catalysed by UDP-N-acetylglucosamine 1-carboxyvinyltransferase: murA (RCA23_c03190).
(6) UDP-N-acetyl-3-(1-carboxyvinyl)-D-glucosamine <=> UDP-N-acetylmuramate. UDP-N-acetylmuramate + NAD+ <=> UDP-N-acetyl-3-(1-carboxyvinyl)-D-glucosamine + NADH + H+ (R03191, EC 1.3.1.98). Catalysed by UDP-N-acetylmuramate dehydrogenase: murB (RCA23_c10470). Alternatively: UDP-N-acetylmuramate + NADP+ <=> UDP-N-acetyl-3-(1-carboxyvinyl)-D-glucosamine + NADPH + H+ (R03192, EC 1.3.1.98). Catalysed by UDP-N-acetylmuramate dehydrogenase: murB.

## Reaction sequence 12
(1) Chorismate <=> Anthranilate. Chorismate + Ammonia <=> Anthranilate + Pyruvate + H2O (R00985, EC 4.1.3.27). Catalysed by anthranilate synthase component I: trpE (RCA23_c17290); anthranilate synthase component II: trpG (RCA23_c14950). Alternatively: Chorismate + L-Glutamine <=> Anthranilate + Pyruvate + L-Glutamate (R00986, EC 4.1.3.27). Catalysed by anthranilate synthase component I: trpE; anthranilate synthase component II: trpG.
(2) Anthranilate <=> N-(5-Phospho-D-ribosyl)anthranilate. N-(5-Phospho-D-ribosyl)anthranilate + Diphosphate <=> Anthranilate + 5-Phospho-alpha-D-ribose 1-diphosphate (R01073, EC 2.4.2.18). Catalysed by anthranilate phosphoribosyltransferase: trpD (RCA23_c14940).
(3) N-(5-Phospho-D-ribosyl)anthranilate <=> 1-(2-Carboxyphenylamino)-1-deoxy-D-ribulose 5-phosphate (R03509, EC 5.3.1.24). Catalysed by phosphoribosylanthranilate isomerase: trpF (RCA23_c19960).
(4) 1-(2-Carboxyphenylamino)-1-deoxy-D-ribulose 5-phosphate <=> Indoleglycerol phosphate. 1-(2-Carboxyphenylamino)-1-deoxy-D-ribulose 5-phosphate <=> Indoleglycerol phosphate + CO2 + H2O (R03508, EC 4.1.1.48). Catalysed by indole-3-glycerol phosphate synthase: trpC (RCA23_c14930).
(5) Indoleglycerol phosphate <=> L-Tryptophan. L-Serine + Indoleglycerol phosphate <=> L-Tryptophan + D-Glyceraldehyde 3-phosphate + H2O (R02722, EC 4.2.1.20). Catalysed by tryptophan synthase alpha chain: trpA (RCA23_c14110); tryptophan synthase beta chain: trpB (RCA23_c19950).

## Reaction sequence 13
(1) L-Glutamate <=> N-Acetyl-L-glutamate. Acetyl-CoA + L-Glutamate <=> CoA + N-Acetyl-L-glutamate (R00259, EC 2.3.1.1). Catalysed by glutamate N-acetyltransferase / amino-acid N-acetyltransferase: argJ (RCA23_c30930).
(2) N-Acetyl-L-glutamate <=> N-Acetyl-L-glutamate 5-phosphate. ATP + N-Acetyl-L-glutamate <=> ADP + N-Acetyl-L-glutamate 5-phosphate (R02649, EC 2.7.2.8). Catalysed by acetylglutamate kinase: argB (RCA23_c23830).
(3) N-Acetyl-L-glutamate 5-phosphate <=> N-Acetyl-L-glutamate 5-semialdehyde. N-Acetyl-L-glutamate 5-semialdehyde + Orthophosphate + NADP+ <=> N-Acetyl-L-glutamate 5-phosphate + NADPH + H+ (R03443, EC 1.2.1.38). Catalysed by N-acetyl-gamma-glutamyl-phosphate reductase: argC (RCA23_c14810).
(4) N-Acetyl-L-glutamate 5-semialdehyde <=> N-Acetylornithine. N-Acetylornithine + 2-Oxoglutarate <=> N-Acetyl-L-glutamate 5-semialdehyde + L-Glutamate (R02283, EC 2.6.1.11). Catalysed by acetylornithine/N-succinyldiaminopimelate aminotransferase: argD.
(5) N-Acetylornithine <=> L-Ornithine. N-Acetylornithine + H2O <=> Acetate + L-Ornithine (R00669, EC 3.5.1.16). Catalysed by acetylornithine deacetylase: RCA23_c10710. Alternatively: N-Acetylornithine + L-Glutamate <=> L-Ornithine + N-Acetyl-L-glutamate (R02282, EC 2.3.1.35). Catalysed by glutamate N-acetyltransferase / amino-acid N-acetyltransferase: argJ.

## Reaction sequence 14
(1) Uracil <=> 5,6-Dihydrouracil. 5,6-Dihydrouracil + NAD+ <=> Uracil + NADH + H+ (R00977, EC 1.3.1.1). Catalysed by dihydropyrimidine dehydrogenase (NAD+) subunit PreT: RCA23_c08630; dihydropyrimidine dehydrogenase (NAD+) subunit PreA: RCA23_c08640.
(2) 5,6-Dihydrouracil <=> 3-Ureidopropionate. 5,6-Dihydrouracil + H2O <=> 3-Ureidopropionate (R02269, EC 3.5.2.2). Catalysed by dihydropyrimidinase: dht (RCA23_c08670).
(3) 3-Ureidopropionate <=> beta-Alanine. 3-Ureidopropionate + H2O <=> beta-Alanine + CO2 + Ammonia (R00905, EC 3.5.1.6). Catalysed by beta-ureidopropionase / N-carbamoyl-L-amino-acid hydrolase: amaB (RCA23_c08660).
(4) New starting compound: Thymine <=> (R)-5,6-Dihydrothymine. (R)-5,6-Dihydrothymine + NAD+ <=> Thymine + NADH + H+ (R11026, EC 1.3.1.1). Catalysed by dihydropyrimidine dehydrogenase (NAD+) subunit PreT: RCA23_c08630; dihydropyrimidine dehydrogenase (NAD+) subunit PreA: RCA23_c08640.
(5) (R)-5,6-Dihydrothymine <=> (R)-3-Ureidoisobutyrate. (R)-5,6-Dihydrothymine + H2O <=> (R)-3-Ureidoisobutyrate (R03055, EC 3.5.2.2). Catalysed by dihydropyrimidinase: dht.
(6) (R)-3-Ureidoisobutyrate <=> (R)-3-Amino-2-methylpropanoate. (R)-3-Ureidoisobutyrate + H2O <=> (R)-3-Amino-2-methylpropanoate + CO2 + Ammonia (R04666, EC 3.5.1.6). Catalysed by beta-ureidopropionase / N-carbamoyl-L-amino-acid hydrolase: amaB.

## Reaction sequence 15 (genes listed for only part of it)
(1) Geranylgeranyl diphosphate <=> Prephytoene diphosphate. 2 Geranylgeranyl diphosphate <=> Diphosphate + Prephytoene diphosphate (R02065, EC 2.5.1.32). Catalysed by 15-cis-phytoene synthase: RCA23_c16650, crtB (RCA23_c29560).
(2) Prephytoene diphosphate <=> 15-cis-Phytoene. Prephytoene diphosphate <=> Diphosphate + 15-cis-Phytoene (R04218, EC 2.5.1.32). Catalysed by 15-cis-phytoene synthase: RCA23_c16650, crtB.
(3) 15-cis-Phytoene <=> 15,9'-dicis-Phytofluene. Reaction R09653. No gene is listed for this step.
(4) 15,9'-dicis-Phytofluene <=> 9,15,9'-tricis-zeta-Carotene. Reaction R09654. No gene is listed for this step.
(5) 9,15,9'-tricis-zeta-Carotene <=> 9,9'-dicis-zeta-Carotene. Reaction R09655. No gene is listed for this step.
(6) 9,9'-dicis-zeta-Carotene <=> 7,9,9'-tricis-Neurosporene. Reaction R09656. No gene is listed for this step.
(7) 7,9,9'-tricis-Neurosporene <=> 7,9,7',9'-tetracis-Lycopene. Reaction R09658. No gene is listed for this step.
(8) 7,9,7',9'-tetracis-Lycopene <=> Lycopene. Reaction R07512. No gene is listed for this step.
(9) From the product of step 2: 15-cis-Phytoene <=> all-trans-Phytofluene. 15-cis-Phytoene + Acceptor <=> all-trans-Phytofluene + Reduced acceptor (R09692, EC 1.3.99.28, 1.3.99.29, 1.3.99.31). Catalysed by phytoene desaturase: crtI (RCA23_c29550).
(10) all-trans-Phytofluene <=> all-trans-zeta-Carotene. all-trans-Phytofluene + Acceptor <=> all-trans-zeta-Carotene + Reduced acceptor (R04787, EC 1.3.99.28, 1.3.99.29, 1.3.99.31). Catalysed by phytoene desaturase: crtI.
(11) all-trans-zeta-Carotene <=> all-trans-Neurosporene. all-trans-zeta-Carotene + Reduced acceptor + Oxygen <=> all-trans-Neurosporene + 2 H2O + Acceptor (R04798, EC 1.3.99.26, 1.3.99.28, 1.3.99.31). Catalysed by phytoene desaturase: crtI.
(12) all-trans-Neurosporene <=> Lycopene. all-trans-Neurosporene + Reduced acceptor + Oxygen <=> Lycopene + Acceptor + 2 H2O (R04800, EC 1.3.99.26, 1.3.99.31). Catalysed by phytoene desaturase: crtI.

## Reaction sequence 16 (genes listed for only part of it)
(1) AMP <=> IMP. Reaction R00181. No gene is listed for this step.
(2) IMP <=> Inosine. IMP + H2O <=> Inosine + Orthophosphate (R01126, EC 3.1.3.5). Catalysed by 5'/3'-nucleotidase: surE2 (RCA23_c13870); 5'-nucleotidase / UDP-sugar diphosphatase: surE1 (RCA23_c02330).
(3) From the substrate of step 1: AMP <=> Adenosine. AMP + H2O <=> Adenosine + Orthophosphate (R00183, EC 3.1.3.5). Catalysed by 5'/3'-nucleotidase: surE2; 5'-nucleotidase / UDP-sugar diphosphatase: surE1.
(4) Adenosine <=> Inosine. Adenosine + H2O <=> Inosine + Ammonia (R01560, EC 3.5.4.4). Catalysed by adenosine deaminase: add (RCA23_c02070); purine-nucleoside/S-methyl-5'-thioadenosine phosphorylase / adenosine deaminase: RCA23_c20630.
(5) Inosine <=> Hypoxanthine. Inosine + Orthophosphate <=> Hypoxanthine + alpha-D-Ribose 1-phosphate (R01863, EC 2.4.2.1). Catalysed by purine-nucleoside phosphorylase: RCA23_c14090; purine-nucleoside/S-methyl-5'-thioadenosine phosphorylase / adenosine deaminase: RCA23_c20630.
(6) Hypoxanthine <=> Xanthine. Hypoxanthine + NAD+ + H2O <=> Xanthine + NADH + H+ (R01768, EC 1.17.1.4). Catalysed by xanthine dehydrogenase small subunit: xdhA (RCA23_c21150); xanthine dehydrogenase large subunit: xdhB (RCA23_c21160).
(7) Xanthine <=> Urate. Xanthine + NAD+ + H2O <=> Urate + NADH + H+ (R02103, EC 1.17.1.4). Catalysed by xanthine dehydrogenase small subunit: xdhA; xanthine dehydrogenase large subunit: xdhB.

## Reaction sequence 17
(1) Lycopene <=> 1-Hydroxy-1,2-dihydrolycopene. Lycopene + H2O <=> 1-Hydroxy-1,2-dihydrolycopene (R07519, EC 4.2.1.131). Catalysed by carotenoid 1,2-hydratase: crtC (RCA23_c29570).
(2) 1-Hydroxy-1,2-dihydrolycopene <=> 3,4-Dehydrorhodopin. 1-Hydroxy-1,2-dihydrolycopene + Acceptor <=> 3,4-Dehydrorhodopin + Reduced acceptor (R07520, EC 1.3.99.27). Catalysed by 1-hydroxycarotenoid 3,4-desaturase: crtD (RCA23_c29580).
(3) 3,4-Dehydrorhodopin <=> Anhydrorhodovibrin. 3,4-Dehydrorhodopin + S-Adenosyl-L-methionine <=> Anhydrorhodovibrin + S-Adenosyl-L-homocysteine (R07521, EC 2.1.1.210). Catalysed by demethylspheroidene O-methyltransferase: crtF (RCA23_c29600).
(4) Anhydrorhodovibrin <=> Rhodovibrin. Anhydrorhodovibrin + H2O <=> Rhodovibrin (R07522, EC 4.2.1.131). Catalysed by carotenoid 1,2-hydratase: crtC.
(5) Rhodovibrin <=> Hydroxyspirilloxanthin (R07523, EC 1.3.99.27). Catalysed by 1-hydroxycarotenoid 3,4-desaturase: crtD.
(6) Hydroxyspirilloxanthin <=> Spirilloxanthin. Hydroxyspirilloxanthin + S-Adenosyl-L-methionine <=> Spirilloxanthin + S-Adenosyl-L-homocysteine (R07524, EC 2.1.1.210). Catalysed by demethylspheroidene O-methyltransferase: crtF.

## Reaction sequence 18
(1) IMP <=> Xanthosine 5'-phosphate. IMP + NAD+ + H2O <=> Xanthosine 5'-phosphate + NADH + H+ (R01130, EC 1.1.1.205). Catalysed by IMP dehydrogenase: guaB (RCA23_c16210).
(2) Xanthosine 5'-phosphate <=> GMP. ATP + Xanthosine 5'-phosphate + Ammonia <=> AMP + Diphosphate + GMP (R01230, EC 6.3.5.2). Catalysed by GMP synthase (glutamine-hydrolysing): RCA23_c06140, guaA (RCA23_c15620). Alternatively: ATP + Xanthosine 5'-phosphate + L-Glutamine + H2O <=> AMP + Diphosphate + GMP + L-Glutamate (R01231, EC 6.3.5.2). Catalysed by GMP synthase (glutamine-hydrolysing): RCA23_c06140, guaA.
(3) GMP <=> GDP. ATP + GMP <=> ADP + GDP (R00332, EC 2.7.4.8). Catalysed by guanylate kinase: gmk (RCA23_c16030).
(4) GDP <=> GTP. ATP + GDP <=> ADP + GTP (R00330, EC 2.7.4.6). Catalysed by nucleoside-diphosphate kinase: ndk (RCA23_c17710).

## Reaction sequence 19
(1) UMP <=> UDP. ATP + UMP <=> ADP + UDP (R00158, EC 2.7.4.22). Catalysed by uridylate kinase: pyrH (RCA23_c15170).
(2) UDP <=> UTP. ATP + UDP <=> ADP + UTP (R00156, EC 2.7.4.6). Catalysed by nucleoside-diphosphate kinase: ndk.
(3) UTP <=> CTP. ATP + UTP + Ammonia <=> ADP + Orthophosphate + CTP (R00571, EC 6.3.4.2). Catalysed by CTP synthase: RCA23_c27730. Alternatively: ATP + UTP + L-Glutamine + H2O <=> ADP + Orthophosphate + CTP + L-Glutamate (R00573, EC 6.3.4.2). Catalysed by CTP synthase: RCA23_c27730.
(4) CTP <=> CDP. ATP + CDP <=> ADP + CTP (R00570, EC 2.7.4.6). Catalysed by nucleoside-diphosphate kinase: ndk.

## Reaction sequence 20
(1) D-Glucuronate <=> D-Fructuronate (R01482, EC 5.3.1.12). Catalysed by glucuronate isomerase: uxaC (RCA23_c02920).
(2) D-Fructuronate <=> D-Mannonate. D-Mannonate + NAD+ <=> D-Fructuronate + NADH + H+ (R02454, EC 1.1.1.57). Catalysed by fructuronate reductase: uxuB (RCA23_c02910).
(3) D-Mannonate <=> 2-Dehydro-3-deoxy-D-gluconate. D-Mannonate <=> 2-Dehydro-3-deoxy-D-gluconate + H2O (R05606, EC 4.2.1.8). Catalysed by mannonate dehydratase: uxuA (RCA23_c02960).
(4) 2-Dehydro-3-deoxy-D-gluconate <=> 2-Dehydro-3-deoxy-6-phospho-D-gluconate. ATP + 2-Dehydro-3-deoxy-D-gluconate <=> ADP + 2-Dehydro-3-deoxy-6-phospho-D-gluconate (R01541, EC 2.7.1.45). Catalysed by 2-dehydro-3-deoxygluconokinase: kdgK (RCA23_c02900).
(5) 2-Dehydro-3-deoxy-6-phospho-D-gluconate <=> Pyruvate + D-Glyceraldehyde 3-phosphate. 2-Dehydro-3-deoxy-6-phospho-D-gluconate <=> D-Glyceraldehyde 3-phosphate + Pyruvate (R05605, EC 4.1.2.14). Catalysed by 2-dehydro-3-deoxyphosphogluconate aldolase / (4S)-4-hydroxy-2-oxoglutarate aldolase: eda (RCA23_c16960).

## Reaction sequence 21
(1) Pantothenate <=> D-4'-Phosphopantothenate. ATP + Pantothenate <=> ADP + D-4'-Phosphopantothenate (R03018, EC 2.7.1.33). Catalysed by type III pantothenate kinase: coaX (RCA23_c13720).
(2) D-4'-Phosphopantothenate <=> (R)-4'-Phosphopantothenoyl-L-cysteine. CTP + D-4'-Phosphopantothenate + L-Cysteine <=> CMP + Diphosphate + (R)-4'-Phosphopantothenoyl-L-cysteine (R04231, EC 6.3.2.5). Catalysed by phosphopantothenoylcysteine decarboxylase / phosphopantothenate---cysteine ligase: coaBC (RCA23_c21300).
(3) (R)-4'-Phosphopantothenoyl-L-cysteine <=> Pantetheine 4'-phosphate. (R)-4'-Phosphopantothenoyl-L-cysteine <=> Pantetheine 4'-phosphate + CO2 (R03269, EC 4.1.1.36). Catalysed by phosphopantothenoylcysteine decarboxylase / phosphopantothenate---cysteine ligase: coaBC.
(4) Pantetheine 4'-phosphate <=> Dephospho-CoA. ATP + Pantetheine 4'-phosphate <=> Diphosphate + Dephospho-CoA (R03035, EC 2.7.7.3). Catalysed by pantetheine-phosphate adenylyltransferase: coaD (RCA23_c14680).
(5) Dephospho-CoA <=> CoA. ATP + Dephospho-CoA <=> ADP + CoA (R00130, EC 2.7.1.24). Catalysed by dephospho-CoA kinase: coaE (RCA23_c30460).

## Reaction sequence 22
(1) D-Galactonate <=> 2-Dehydro-3-deoxy-D-galactonate. D-Galactonate <=> 2-Dehydro-3-deoxy-D-galactonate + H2O (R03033, EC 4.2.1.6). Catalysed by galactonate dehydratase: dgoD (RCA23_c20230).
(2) 2-Dehydro-3-deoxy-D-galactonate <=> 2-Dehydro-3-deoxy-6-phospho-D-galactonate. ATP + 2-Dehydro-3-deoxy-D-galactonate <=> ADP + 2-Dehydro-3-deoxy-6-phospho-D-galactonate (R03387, EC 2.7.1.58). Catalysed by 2-dehydro-3-deoxygalactonokinase: dgoK (RCA23_c01420).
(3) 2-Dehydro-3-deoxy-6-phospho-D-galactonate <=> D-Glyceraldehyde 3-phosphate. 2-Dehydro-3-deoxy-6-phospho-D-galactonate <=> Pyruvate + D-Glyceraldehyde 3-phosphate (R01064, EC 4.1.2.21). Catalysed by 2-dehydro-3-deoxyphosphogalactonate aldolase: dgoA (RCA23_c01410).
(4) D-Glyceraldehyde 3-phosphate <=> 3-Phospho-D-glyceroyl phosphate. Reaction R01061 (gap1, gap2, gap3), as in step 5 of reaction sequence 10.
(5) 3-Phospho-D-glyceroyl phosphate <=> 3-Phospho-D-glycerate. Reaction R01512 (pgk), as in step 4 of reaction sequence 10.

## Reaction sequence 23
(1) GTP <=> (8S)-3',8-Cyclo-7,8-dihydroguanosine 5'-triphosphate. GTP + S-Adenosyl-L-methionine + Reduced acceptor <=> (8S)-3',8-Cyclo-7,8-dihydroguanosine 5'-triphosphate + 5'-Deoxyadenosine + L-Methionine + Acceptor (R09394, EC 4.1.99.22). Catalysed by GTP 3',8-cyclase: moaA1 (RCA23_c10720), moaA2 (RCA23_c23000).
(2) (8S)-3',8-Cyclo-7,8-dihydroguanosine 5'-triphosphate <=> Precursor Z. (8S)-3',8-Cyclo-7,8-dihydroguanosine 5'-triphosphate + H2O <=> Precursor Z + Diphosphate (R11372, EC 4.6.1.17). Catalysed by cyclic pyranopterin monophosphate synthase: moaC (RCA23_c14920).
(3) Precursor Z <=> Molybdopterin. Precursor Z + 2 Thiocarboxy-[sulfur-carrier protein] <=> Molybdopterin + 2 Sulfur-carrier protein (R09395, EC 2.8.1.12). Catalysed by molybdopterin synthase catalytic subunit: moaE1 (RCA23_c05540), moaE2 (RCA23_c22970).
(4) Molybdopterin <=> Adenylated molybdopterin. ATP + Molybdopterin <=> Diphosphate + Adenylated molybdopterin (R09726, EC 2.7.7.75). Catalysed by molybdopterin adenylyltransferase: moaB (RCA23_c05650).
(5) Adenylated molybdopterin <=> Molybdoenzyme molybdenum cofactor. Adenylated molybdopterin + Molybdate <=> Molybdoenzyme molybdenum cofactor + AMP + H2O (R09735, EC 2.10.1.1). Catalysed by molybdopterin molybdotransferase: moeA1 (RCA23_c05780), moeA2 (RCA23_c14910), moeA3 (RCA23_c22930).

## Reaction sequence 24
(1) IMP <=> N6-(1,2-Dicarboxyethyl)-AMP. GTP + IMP + L-Aspartate <=> GDP + Orthophosphate + N6-(1,2-Dicarboxyethyl)-AMP (R01135, EC 6.3.4.4). Catalysed by adenylosuccinate synthase: purA (RCA23_c27710).
(2) N6-(1,2-Dicarboxyethyl)-AMP <=> AMP. N6-(1,2-Dicarboxyethyl)-AMP <=> Fumarate + AMP (R01083, EC 4.3.2.2). Catalysed by adenylosuccinate lyase: purB.
(3) AMP <=> ADP. ATP + AMP <=> 2 ADP (R00127, EC 2.7.4.3). Catalysed by adenylate kinase: adk (RCA23_c24010).
(4) ADP <=> ATP. ATP + NDP <=> ADP + Nucleoside triphosphate (R00331, EC 2.7.4.6). Catalysed by nucleoside-diphosphate kinase: ndk.

## Reaction sequence 25
(1) Tetrahydrofolate <=> 5,10-Methylenetetrahydrofolate. 5,10-Methylenetetrahydrofolate + Glycine + H2O <=> Tetrahydrofolate + L-Serine (R00945, EC 2.1.2.1). Catalysed by glycine hydroxymethyltransferase: glyA (RCA23_c02000).
(2) 5,10-Methylenetetrahydrofolate <=> 5,10-Methenyltetrahydrofolate. 5,10-Methylenetetrahydrofolate + NADP+ <=> 5,10-Methenyltetrahydrofolate + NADPH (R01220, EC 1.5.1.5). Catalysed by methylenetetrahydrofolate dehydrogenase (NADP+) / methenyltetrahydrofolate cyclohydrolase: folD (RCA23_c19690).
(3) 5,10-Methenyltetrahydrofolate <=> 10-Formyltetrahydrofolate. 5,10-Methenyltetrahydrofolate + H2O <=> 10-Formyltetrahydrofolate + H+ (R01655, EC 3.5.4.9). Catalysed by methylenetetrahydrofolate dehydrogenase (NADP+) / methenyltetrahydrofolate cyclohydrolase: folD.
(4) 10-Formyltetrahydrofolate <=> Tetrahydrofolate. Tetrahydrofolate + Formate + ATP <=> ADP + Orthophosphate + 10-Formyltetrahydrofolate (R00943, EC 6.3.4.3). Catalysed by formate--tetrahydrofolate ligase: fhs (RCA23_c19700).

## Reaction sequence 26
(1) Glycine + Lipoylprotein <=> [Protein]-S8-aminomethyldihydrolipoyllysine + CO2 (R03425, EC 1.4.4.2). Catalysed by glycine cleavage system P protein (glycine dehydrogenase): gcvP (RCA23_c20300).
(2) [Protein]-S8-aminomethyldihydrolipoyllysine + Tetrahydrofolate <=> Dihydrolipoylprotein + 5,10-Methylenetetrahydrofolate + Ammonia (R04125, EC 2.1.2.10). Catalysed by glycine cleavage system T protein (aminomethyltransferase): gcvT2 (RCA23_c20280).
(3) Dihydrolipoylprotein <=> Lipoylprotein. Dihydrolipoylprotein + NAD+ <=> Lipoylprotein + NADH + H+ (R03815, EC 1.8.1.4). Catalysed by dihydrolipoyl dehydrogenase: lpd1, lpd2.
(4) From the substrate of step 2: Glycine + Tetrahydrofolate <=> Ammonia + 5,10-Methylenetetrahydrofolate. Glycine + Tetrahydrofolate + NAD+ <=> 5,10-Methylenetetrahydrofolate + Ammonia + CO2 + NADH + H+ (R01221, EC 1.4.1.27). Catalysed by glycine cleavage system P protein (glycine dehydrogenase): gcvP; dihydrolipoyl dehydrogenase: lpd1, lpd2; glycine cleavage system T protein (aminomethyltransferase): gcvT2; glycine cleavage system H protein: gcvH (RCA23_c20290).

## Reaction sequence 27
(1) 3-Methyl-2-oxobutanoic acid + Acetyl-CoA <=> alpha-Isopropylmalate. alpha-Isopropylmalate + CoA <=> Acetyl-CoA + 3-Methyl-2-oxobutanoic acid + H2O (R01213, EC 2.3.3.13). Catalysed by 2-isopropylmalate synthase: RCA23_c09520, leuA (RCA23_c25140).
(2) alpha-Isopropylmalate => (2R,3S)-3-Isopropylmalate. alpha-Isopropylmalate <=> 2-Isopropylmaleate + H2O (R03968, EC 4.2.1.33). Catalysed by 3-isopropylmalate/(R)-2-methylmalate dehydratase large subunit: leuC1 (RCA23_c04930), leuC2 (RCA23_c08580); 3-isopropylmalate/(R)-2-methylmalate dehydratase small subunit: leuD1 (RCA23_c04920), leuD2 (RCA23_c08590). Then: (2R,3S)-3-Isopropylmalate <=> 2-Isopropylmaleate + H2O (R04001, EC 4.2.1.33). Catalysed by 3-isopropylmalate/(R)-2-methylmalate dehydratase large subunit: leuC1, leuC2; 3-isopropylmalate/(R)-2-methylmalate dehydratase small subunit: leuD1, leuD2.
(3) (2R,3S)-3-Isopropylmalate <=> 4-Methyl-2-oxopentanoate. (2R,3S)-3-Isopropylmalate + NAD+ <=> (2S)-2-Isopropyl-3-oxosuccinate + NADH + H+ (R04426, EC 1.1.1.85). Catalysed by 3-isopropylmalate dehydrogenase: leuB (RCA23_c04900). Then: 4-Methyl-2-oxopentanoate + CO2 <=> (2S)-2-Isopropyl-3-oxosuccinate (R01652). Non-enzymatic.

## Reaction sequence 28
(1) D-Glucose 1-phosphate <=> dTDP-glucose. dTTP + D-Glucose 1-phosphate <=> Diphosphate + dTDP-glucose (R02328, EC 2.7.7.24). Catalysed by glucose-1-phosphate thymidylyltransferase: rfbA (RCA23_c06940).
(2) dTDP-glucose <=> dTDP-4-oxo-6-deoxy-D-glucose. dTDP-glucose <=> dTDP-4-oxo-6-deoxy-D-glucose + H2O (R06513, EC 4.2.1.46). Catalysed by dTDP-glucose 4,6-dehydratase: rfbB (RCA23_c07030), RCA23_c18710.
(3) dTDP-4-oxo-6-deoxy-D-glucose <=> dTDP-4-dehydro-beta-L-rhamnose (R06514, EC 5.1.3.13). Catalysed by dTDP-4-dehydrorhamnose 3,5-epimerase: rfbC (RCA23_c07040).
(4) dTDP-4-dehydro-beta-L-rhamnose <=> dTDP-L-rhamnose. dTDP-L-rhamnose + NADP+ <=> dTDP-4-dehydro-beta-L-rhamnose + NADPH + H+ (R02777, EC 1.1.1.133). Catalysed by dTDP-4-dehydrorhamnose reductase: rfbD (RCA23_c07020).

## Reaction sequence 29
(1) Octanoyl-[acp] <=> [Lipoyl-carrier protein E2]-N6-octanoyl-L-lysine. Octanoyl-[acp] + Lipoyl-carrier protein E2 <=> [Lipoyl-carrier protein E2]-N6-octanoyl-L-lysine + Acyl-carrier protein (R12427, EC 2.3.1.181). Catalysed by lipoyl(octanoyl) transferase: lipB (RCA23_c02550).
(2) [Lipoyl-carrier protein E2]-N6-octanoyl-L-lysine <=> Enzyme N6-(dihydrolipoyl)lysine. [Lipoyl-carrier protein E2]-N6-octanoyl-L-lysine + [Fe-S] cluster scaffold protein carrying a [4Fe-4S]2+ cluster + 2 S-Adenosyl-L-methionine + 2 Reduced [2Fe-2S] ferredoxin + 8 H+ <=> Enzyme N6-(dihydrolipoyl)lysine + [Fe-S] cluster scaffold protein + 2 Hydrogen sulfide + 4 Fe2+ + 2 L-Methionine + 2 5'-Deoxyadenosine + 2 Oxidized [2Fe-2S] ferredoxin (R12423, EC 2.8.1.8). Catalysed by lipoyl synthase: lipA (RCA23_c15650).
(3) From the substrate of step 1: Octanoyl-[acp] <=> [Glycine cleavage system H]-N6-octanoyl-L-lysine. Octanoyl-[acp] + Glycine cleavage system H <=> [Glycine cleavage system H]-N6-octanoyl-L-lysine + Acyl-carrier protein (R12428, EC 2.3.1.181). Catalysed by lipoyl(octanoyl) transferase: lipB.
(4) [Glycine cleavage system H]-N6-octanoyl-L-lysine <=> Dihydrolipoylprotein. [Glycine cleavage system H]-N6-octanoyl-L-lysine + [Fe-S] cluster scaffold protein carrying a [4Fe-4S]2+ cluster + 2 S-Adenosyl-L-methionine + 2 Reduced [2Fe-2S] ferredoxin + 8 H+ <=> Dihydrolipoylprotein + [Fe-S] cluster scaffold protein + 2 Hydrogen sulfide + 4 Fe2+ + 2 L-Methionine + 2 5'-Deoxyadenosine + 2 Oxidized [2Fe-2S] ferredoxin (R12424, EC 2.8.1.8). Catalysed by lipoyl synthase: lipA.

## Reaction sequence 30
(1) GMP <=> Guanosine. GMP + H2O <=> Guanosine + Orthophosphate (R01227, EC 3.1.3.5). Catalysed by 5'/3'-nucleotidase: surE2; 5'-nucleotidase / UDP-sugar diphosphatase: surE1.
(2) Guanosine <=> Guanine. Guanosine + Orthophosphate <=> Guanine + alpha-D-Ribose 1-phosphate (R02147, EC 2.4.2.1). Catalysed by purine-nucleoside phosphorylase: RCA23_c14090; purine-nucleoside/S-methyl-5'-thioadenosine phosphorylase / adenosine deaminase: RCA23_c20630.
(3) Guanine <=> Xanthine. Guanine + H2O <=> Xanthine + Ammonia (R01676, EC 3.5.4.3). Catalysed by guanine deaminase: guaD (RCA23_c19140).
(4) Xanthine <=> Urate. Reaction R02103 (xdhA, xdhB), as in step 7 of reaction sequence 16.

## Reaction sequence 31
(1) 3-Phospho-D-glycerate <=> 3-Phosphonooxypyruvate. 3-Phospho-D-glycerate + NAD+ <=> 3-Phosphonooxypyruvate + NADH + H+ (R01513, EC 1.1.1.95). Catalysed by D-3-phosphoglycerate dehydrogenase / 2-oxoglutarate reductase: serA (RCA23_c04700), RCA23_c11470, RCA23_c23250.
(2) 3-Phosphonooxypyruvate <=> O-Phospho-L-serine. O-Phospho-L-serine + 2-Oxoglutarate <=> 3-Phosphonooxypyruvate + L-Glutamate (R04173, EC 2.6.1.52). Catalysed by phosphoserine aminotransferase: serC (RCA23_c04690).
(3) O-Phospho-L-serine <=> L-Serine. O-Phospho-L-serine + H2O <=> L-Serine + Orthophosphate (R00582, EC 3.1.3.3). Catalysed by phosphoserine phosphatase: serB (RCA23_c04670).

## Reaction sequence 32
(1) Dimethylallyl diphosphate + Isopentenyl diphosphate <=> Geranyl diphosphate. Dimethylallyl diphosphate + Isopentenyl diphosphate <=> Diphosphate + Geranyl diphosphate (R01658, EC 2.5.1.1). Catalysed by farnesyl diphosphate synthase: ispA (RCA23_c04420); geranylgeranyl diphosphate synthase, type II: crtE (RCA23_c29590).
(2) Geranyl diphosphate + Isopentenyl diphosphate <=> trans,trans-Farnesyl diphosphate. Geranyl diphosphate + Isopentenyl diphosphate <=> Diphosphate + trans,trans-Farnesyl diphosphate (R02003, EC 2.5.1.10). Catalysed by farnesyl diphosphate synthase: ispA; geranylgeranyl diphosphate synthase, type II: crtE.
(3) trans,trans-Farnesyl diphosphate + Isopentenyl diphosphate <=> Geranylgeranyl diphosphate. trans,trans-Farnesyl diphosphate + Isopentenyl diphosphate <=> Diphosphate + Geranylgeranyl diphosphate (R02061, EC 2.5.1.29). Catalysed by geranylgeranyl diphosphate synthase, type II: crtE.

## Reaction sequence 33
(1) L-Glutamate <=> L-Glutamyl 5-phosphate. ATP + L-Glutamate <=> ADP + L-Glutamyl 5-phosphate (R00239, EC 2.7.2.11). Catalysed by glutamate 5-kinase: proB (RCA23_c12770).
(2) L-Glutamyl 5-phosphate <=> L-Glutamate 5-semialdehyde. L-Glutamate 5-semialdehyde + Orthophosphate + NADP+ <=> L-Glutamyl 5-phosphate + NADPH + H+ (R03313, EC 1.2.1.41). Catalysed by glutamate-5-semialdehyde dehydrogenase: proA (RCA23_c12780).
(3) L-Glutamate 5-semialdehyde <=> (S)-1-Pyrroline-5-carboxylate. L-Glutamate 5-semialdehyde <=> (S)-1-Pyrroline-5-carboxylate + H2O (R03314). Non-enzymatic.

This pathway is Metabolic pathways - Planktomarina temperata.
KEGG pathway ptp01100
